AGORA2 Escherichia coli KO11, a genome-scale metabolic model of Escherichia coli KO11: subsystems with one or two reactions

Carbon fixation pathways in prokaryotes
1. 3-Hydroxypropionyl-CoA hydro-lyase
   3-hydroxypropanoyl-CoA(4-) <-> H2O + acryloyl-CoA(4-)  (cytosol)
   Genes: KO11_RS04465 or KO11_RS11545

Benzoate degradation
1. 3-oxoadipyl-CoA thiolase, EC 2.3.1.174
   CoA + 3-Oxoadipyl-CoA -> Acetyl-CoA + Succinyl-CoA  (cytosol)

Aminobenzoate degradation
1. 4-Nitrophenyl phosphate phosphohydrolase, EC 3.1.3.1, 3.1.3.2, 3.1.3.41
   4-nitrophenyl phosphate(2-) + H2O -> H+ + phosphate + 4-Hydroxynitrobenzene, p-Nitrophenol  (cytosol)
   Genes: KO11_RS22695 or KO11_RS27520
2. Acylamide aminohydrolase, EC 3.5.1.4
   Benzamide + H2O -> benzoate + Ammonium  (cytosol)
   Genes: KO11_RS01230

Beta-alanine metabolism
1. Aminobutyraldehyde Dehydrogenase, EC 1.2.1.-, 1.2.1.19, 1.2.1.3
   4-Aminobutanal + H2O + NAD+ -> 4-Aminobutanoate + 2 H+ + NADH  (cytosol)
   Genes: KO11_RS16220
2. Aspartate 1-Decarboxylase, EC 4.1.1.11, 4.1.1.15
   L-aspartate + H+ -> beta-alanine + CO2  (cytosol)
   Genes: 595495.5.3842.peg

Transport, extracellular
1. Benzamide diffusion extracellular to periplasm
   Benzamide [extracellular space] <-> Benzamide [periplasm]

Biosynthesis of siderophore group nonribosomal peptides
1. isochorismatase, EC 3.3.2.1
   H2O + Isochorismate -> 2,3-Dihydro-2,3-dihydroxybenzoate + Pyruvate  (cytosol)
   Genes: KO11_RS21695
2. 2,3-dihydro-2,3-dihydroxybenzoate dehydrogenase, EC 1.3.1.28
   2,3-Dihydro-2,3-dihydroxybenzoate + NAD+ <-> 2,3-Dihydroxybenzoate + H+ + NADH  (cytosol)
   Genes: KO11_RS21690

Nucleotide sugar metabolism
1. Glucose-1-Phosphate Thymidylyltransferase, EC 2.7.7.24
   dTTP + D-Glucose 1-phosphate + H+ -> dTDP-glucose(2-) + Diphosphate  (cytosol)
   Genes: KO11_RS22795 or KO11_RS04160
2. DTDPglucose 4, 6-Dehydratase, EC 4.2.1.46
   dTDP-glucose(2-) -> dTDP-4-dehydro-6-deoxy-alpha-D-glucose(2-) + H2O  (cytosol)
   Genes: KO11_RS04155

Heparan sulfate degradation
1. B-galactosidase (Lactulose)
   H2O + Lactulose -> D-Fructose + D-Galactose  (cytosol)
   Genes: 595495.5.3549_12.peg or 595495.5.652_12.peg

tRNA Charging
1. glutamyl-tRNA reductase, EC 1.2.1.70
   L-Glutamyl-tRNA(Glu) + H+ + NADPH -> L-Glutamate 1-semialdehyde + NADP+ + tRNA (Glu)  (cytosol)
   Genes: KO11_RS17570
2. Glutamyl-tRNA synthetase, EC 6.1.1.17
   ATP + L-glutamate + tRNA (Glu) -> AMP + L-Glutamyl-tRNA(Glu) + Diphosphate  (cytosol)
   Genes: KO11_RS11310

Miscellaneous
1. Carboxylic Acid Dissociation, EC 4.2.1.1
   CO2 + H2O <-> H+ + Bicarbonate  (cytosol)
   Genes: KO11_RS22895 or KO11_RS00640

Squalene and cholesterol synthesis
1. Isopentenyl-Diphosphate D-Isomerase, EC 5.3.3.2
   Isopentenyl diphosphate <-> Dimethylallyl diphosphate  (cytosol)
   Genes: KO11_RS08720

Oxidative phosphorylation
1. Inorganic Diphosphatase, EC 3.6.1.1
   H2O + Diphosphate -> H+ + 2 phosphate  (cytosol)
   Genes: KO11_RS23790

Selenoamino acid metabolism
1. Selenophosphate Synthase, EC 2.7.9.3
   ATP + H2O + Selenide -> AMP + phosphate + Selenophosphate  (cytosol)
   Genes: KO11_RS14630

Naphthalene degradation
1. Acetyl-CoA:acetoacetyl-CoA transferase, alpha subunit (EC 2.8.3.8), EC 2.8.3.-
   Naphthyl-2-methyl-succinic acid + Succinyl-CoA <-> Naphthyl-2-methyl-succinyl-CoA + Succinate  (cytosol)
   Genes: KO11_RS15010 and KO11_RS15010